Reactions with no subsystem in Komagataella phaffii GS115 (part 64 of 129)
Subsystem of modelPP_HSA (edkerk/pcSecYeastSpecies), a genome-scale metabolic model of Komagataella phaffii GS115. It holds 18092 reactions and 849 genes.

reaction | equation | compartment | EC | gene rule | PMID
PAS_chr1-4_0150_folding_c: PAS_chr1-4_0150 folding into c | PAS_chr1-4_0150_peptide => PAS_chr1-4_0150_folding | cytoplasm | - | - | -
PAS_chr1-4_0150_misfold_c: PAS_chr1-4_0150 Misfolding | PAS_chr1-4_0150_folding => PAS_chr1-4_0150_misfolding | cytoplasm | - | - | -
PAS_chr1-4_0150_degradation_misfolding_c: PAS_chr1-4_0150 Misfolding | PAS_chr1-4_0150_misfolding => PAS_chr1-4_0150_subunit | cytoplasm | - | - | -
r_PAS_chr1-4_0150_subunit_degradation | 882 H2O + 882 ATP + PAS_chr1-4_0150_subunit => 882 H+ + 882 Phosphate + 25 L-Glutamine + 39 L-Glutamate + 882 ADP + 9 L-Methionine + 47 L-Serine + 65 L-Alanine + 36 L-Aspartate + 62 Glycine + 29 L-Asparagine + 24 L-Arginine + 9 L-Tryptophan + 31 L-Phenylalanine + 38 L-Lysine + 24 L-Tyrosine + 38 L-Threonine + 2 L-Cysteine + 65 L-Leucine + 18 L-Histidine + 43 L-Valine + 39 L-Proline + 37 L-Isoleucine | cytoplasm | - | - | -
PAS_chr1-4_0153_folding_c: PAS_chr1-4_0153 folding into c | PAS_chr1-4_0153_peptide => PAS_chr1-4_0153_folding | cytoplasm | - | - | -
PAS_chr1-4_0153_misfold_c: PAS_chr1-4_0153 Misfolding | PAS_chr1-4_0153_folding => PAS_chr1-4_0153_misfolding | cytoplasm | - | - | -
PAS_chr1-4_0153_degradation_misfolding_c: PAS_chr1-4_0153 Misfolding | PAS_chr1-4_0153_misfolding => PAS_chr1-4_0153_subunit | cytoplasm | - | - | -
r_PAS_chr1-4_0153_subunit_degradation | 1820 H2O + 1820 ATP + PAS_chr1-4_0153_subunit => 1820 H+ + 1820 Phosphate + 54 L-Glutamine + 81 L-Glutamate + 1820 ADP + 17 L-Methionine + 99 L-Serine + 92 L-Alanine + 102 L-Aspartate + 91 Glycine + 61 L-Asparagine + 65 L-Arginine + 14 L-Tryptophan + 54 L-Phenylalanine + 90 L-Lysine + 51 L-Tyrosine + 86 L-Threonine + 7 L-Cysteine + 153 L-Leucine + 25 L-Histidine + 101 L-Valine + 74 L-Proline + 84 L-Isoleucine | cytoplasm | - | - | -
PAS_chr1-4_0160_folding_c: PAS_chr1-4_0160 folding into c | PAS_chr1-4_0160_peptide => PAS_chr1-4_0160_folding | cytoplasm | - | - | -
PAS_chr1-4_0160_misfold_c: PAS_chr1-4_0160 Misfolding | PAS_chr1-4_0160_folding => PAS_chr1-4_0160_misfolding | cytoplasm | - | - | -
PAS_chr1-4_0160_degradation_misfolding_c: PAS_chr1-4_0160 Misfolding | PAS_chr1-4_0160_misfolding => PAS_chr1-4_0160_subunit | cytoplasm | - | - | -
r_PAS_chr1-4_0160_subunit_degradation | 1095 H2O + 1095 ATP + PAS_chr1-4_0160_subunit => 1095 H+ + 1095 Phosphate + 36 L-Glutamine + 62 L-Glutamate + 1095 ADP + 15 L-Methionine + 60 L-Serine + 80 L-Alanine + 51 L-Aspartate + 51 Glycine + 25 L-Asparagine + 34 L-Arginine + 3 L-Tryptophan + 27 L-Phenylalanine + 54 L-Lysine + 26 L-Tyrosine + 52 L-Threonine + 14 L-Cysteine + 82 L-Leucine + 13 L-Histidine + 75 L-Valine + 40 L-Proline + 44 L-Isoleucine | cytoplasm | - | - | -
PAS_chr1-4_0181_folding_c: PAS_chr1-4_0181 folding into c | PAS_chr1-4_0181_peptide => PAS_chr1-4_0181_folding | cytoplasm | - | - | -
PAS_chr1-4_0181_misfold_c: PAS_chr1-4_0181 Misfolding | PAS_chr1-4_0181_folding => PAS_chr1-4_0181_misfolding | cytoplasm | - | - | -
PAS_chr1-4_0181_degradation_misfolding_c: PAS_chr1-4_0181 Misfolding | PAS_chr1-4_0181_misfolding => PAS_chr1-4_0181_subunit | cytoplasm | - | - | -
r_PAS_chr1-4_0181_subunit_degradation | 538 H2O + 538 ATP + PAS_chr1-4_0181_subunit => 538 H+ + 538 Phosphate + 17 L-Glutamine + 24 L-Glutamate + 538 ADP + 11 L-Methionine + 37 L-Serine + 18 L-Alanine + 26 L-Aspartate + 23 Glycine + 23 L-Asparagine + 20 L-Arginine + 3 L-Tryptophan + 9 L-Phenylalanine + 28 L-Lysine + 16 L-Tyrosine + 15 L-Threonine + 7 L-Cysteine + 34 L-Leucine + 18 L-Histidine + 29 L-Valine + 30 L-Proline + 27 L-Isoleucine | cytoplasm | - | - | -
PAS_chr1-4_0187_Post_translation_PSTA_sec_RAC_complex | PAS_chr1-4_0187_peptide => PAS_chr1-4_0187_translocate_1 | cytoplasm | - | - | -
PAS_chr1-4_0187_Post_translation_PSTA_sec_Ssa1_Ydj1_Snl1_complex | H2O + ATP + PAS_chr1-4_0187_translocate_1 => H+ + Phosphate + ADP + PAS_chr1-4_0187_translocate_2 | cytoplasm | - | - | -
PAS_chr1-4_0187_Post_translation_PSTA_sec_SEC61SEC63C_complex | PAS_chr1-4_0187_translocate_2 => PAS_chr1-4_0187_translocate_3 | cytoplasm | - | - | -
PAS_chr1-4_0188_folding_c: PAS_chr1-4_0188 folding into c | PAS_chr1-4_0188_peptide => PAS_chr1-4_0188_folding | cytoplasm | - | - | -
PAS_chr1-4_0188_misfold_c: PAS_chr1-4_0188 Misfolding | PAS_chr1-4_0188_folding => PAS_chr1-4_0188_misfolding | cytoplasm | - | - | -
PAS_chr1-4_0188_degradation_misfolding_c: PAS_chr1-4_0188 Misfolding | PAS_chr1-4_0188_misfolding => PAS_chr1-4_0188_subunit | cytoplasm | - | - | -
r_PAS_chr1-4_0188_subunit_degradation | 513 H2O + 513 ATP + PAS_chr1-4_0188_subunit => 513 H+ + 513 Phosphate + 24 L-Glutamine + 33 L-Glutamate + 513 ADP + 6 L-Methionine + 24 L-Serine + 25 L-Alanine + 14 L-Aspartate + 21 Glycine + 19 L-Asparagine + 12 L-Arginine + 5 L-Tryptophan + 21 L-Phenylalanine + 30 L-Lysine + 16 L-Tyrosine + 24 L-Threonine + 2 L-Cysteine + 37 L-Leucine + 6 L-Histidine + 32 L-Valine + 19 L-Proline + 26 L-Isoleucine | cytoplasm | - | - | -
PAS_chr1-4_0194_Post_translation_PSTA_sec_RAC_complex | PAS_chr1-4_0194_peptide => PAS_chr1-4_0194_translocate_1 | cytoplasm | - | - | -
PAS_chr1-4_0194_Post_translation_PSTA_sec_Ssa1_Ydj1_Snl1_complex | H2O + ATP + PAS_chr1-4_0194_translocate_1 => H+ + Phosphate + ADP + PAS_chr1-4_0194_translocate_2 | cytoplasm | - | - | -
PAS_chr1-4_0194_Post_translation_PSTA_sec_SEC61SEC63C_complex | PAS_chr1-4_0194_translocate_2 => PAS_chr1-4_0194_translocate_3 | cytoplasm | - | - | -
PAS_chr1-4_0198_folding_c: PAS_chr1-4_0198 folding into c | PAS_chr1-4_0198_peptide => PAS_chr1-4_0198_folding | cytoplasm | - | - | -
PAS_chr1-4_0198_misfold_c: PAS_chr1-4_0198 Misfolding | PAS_chr1-4_0198_folding => PAS_chr1-4_0198_misfolding | cytoplasm | - | - | -
PAS_chr1-4_0198_degradation_misfolding_c: PAS_chr1-4_0198 Misfolding | PAS_chr1-4_0198_misfolding => PAS_chr1-4_0198_subunit | cytoplasm | - | - | -
r_PAS_chr1-4_0198_subunit_degradation | 406 H2O + 406 ATP + PAS_chr1-4_0198_subunit => 406 H+ + 406 Phosphate + 11 L-Glutamine + 26 L-Glutamate + 406 ADP + 7 L-Methionine + 25 L-Serine + 18 L-Alanine + 14 L-Aspartate + 16 Glycine + 15 L-Asparagine + 16 L-Arginine + 2 L-Tryptophan + 12 L-Phenylalanine + 17 L-Lysine + 10 L-Tyrosine + 24 L-Threonine + 3 L-Cysteine + 33 L-Leucine + 4 L-Histidine + 32 L-Valine + 12 L-Proline + 17 L-Isoleucine | cytoplasm | - | - | -
PAS_chr1-4_0218_folding_c: PAS_chr1-4_0218 folding into c | PAS_chr1-4_0218_peptide => PAS_chr1-4_0218_folding | cytoplasm | - | - | -
PAS_chr1-4_0218_misfold_c: PAS_chr1-4_0218 Misfolding | PAS_chr1-4_0218_folding => PAS_chr1-4_0218_misfolding | cytoplasm | - | - | -
PAS_chr1-4_0218_degradation_misfolding_c: PAS_chr1-4_0218 Misfolding | PAS_chr1-4_0218_misfolding => PAS_chr1-4_0218_subunit | cytoplasm | - | - | -
r_PAS_chr1-4_0218_subunit_degradation | 468 H2O + 468 ATP + PAS_chr1-4_0218_subunit => 468 H+ + 468 Phosphate + 11 L-Glutamine + 21 L-Glutamate + 468 ADP + 10 L-Methionine + 25 L-Serine + 37 L-Alanine + 26 L-Aspartate + 27 Glycine + 14 L-Asparagine + 16 L-Arginine + 2 L-Tryptophan + 7 L-Phenylalanine + 26 L-Lysine + 9 L-Tyrosine + 20 L-Threonine + 4 L-Cysteine + 34 L-Leucine + 7 L-Histidine + 30 L-Valine + 14 L-Proline + 21 L-Isoleucine | cytoplasm | - | - | -
PAS_chr1-4_0222_folding_c: PAS_chr1-4_0222 folding into c | PAS_chr1-4_0222_peptide => PAS_chr1-4_0222_folding | cytoplasm | - | - | -
PAS_chr1-4_0222_misfold_c: PAS_chr1-4_0222 Misfolding | PAS_chr1-4_0222_folding => PAS_chr1-4_0222_misfolding | cytoplasm | - | - | -
PAS_chr1-4_0222_degradation_misfolding_c: PAS_chr1-4_0222 Misfolding | PAS_chr1-4_0222_misfolding => PAS_chr1-4_0222_subunit | cytoplasm | - | - | -
r_PAS_chr1-4_0222_subunit_degradation | 356 H2O + 356 ATP + PAS_chr1-4_0222_subunit => 356 H+ + 356 Phosphate + 17 L-Glutamine + 19 L-Glutamate + 356 ADP + 9 L-Methionine + 13 L-Serine + 18 L-Alanine + 18 L-Aspartate + 16 Glycine + 9 L-Asparagine + 15 L-Arginine + 4 L-Tryptophan + 10 L-Phenylalanine + 22 L-Lysine + 7 L-Tyrosine + 10 L-Threonine + 3 L-Cysteine + 30 L-Leucine + 6 L-Histidine + 20 L-Valine + 13 L-Proline + 16 L-Isoleucine | cytoplasm | - | - | -
PAS_chr1-4_0233_Post_translation_PSTA_sec_RAC_complex | PAS_chr1-4_0233_peptide => PAS_chr1-4_0233_translocate_1 | cytoplasm | - | - | -
PAS_chr1-4_0233_Post_translation_PSTA_sec_Ssa1_Ydj1_Snl1_complex | H2O + ATP + PAS_chr1-4_0233_translocate_1 => H+ + Phosphate + ADP + PAS_chr1-4_0233_translocate_2 | cytoplasm | - | - | -
PAS_chr1-4_0233_Post_translation_PSTA_sec_SEC61SEC63C_complex | PAS_chr1-4_0233_translocate_2 => PAS_chr1-4_0233_translocate_3 | cytoplasm | - | - | -
PAS_chr1-4_0234_folding_c: PAS_chr1-4_0234 folding into c | PAS_chr1-4_0234_peptide => PAS_chr1-4_0234_folding | cytoplasm | - | - | -
PAS_chr1-4_0234_misfold_c: PAS_chr1-4_0234 Misfolding | PAS_chr1-4_0234_folding => PAS_chr1-4_0234_misfolding | cytoplasm | - | - | -
PAS_chr1-4_0234_degradation_misfolding_c: PAS_chr1-4_0234 Misfolding | PAS_chr1-4_0234_misfolding => PAS_chr1-4_0234_subunit | cytoplasm | - | - | -
r_PAS_chr1-4_0234_subunit_degradation | 386 H2O + 386 ATP + PAS_chr1-4_0234_subunit => 386 H+ + 386 Phosphate + 11 L-Glutamine + 23 L-Glutamate + 386 ADP + 6 L-Methionine + 19 L-Serine + 19 L-Alanine + 19 L-Aspartate + 22 Glycine + 9 L-Asparagine + 12 L-Arginine + L-Tryptophan + 8 L-Phenylalanine + 23 L-Lysine + 6 L-Tyrosine + 14 L-Threonine + 7 L-Cysteine + 38 L-Leucine + 3 L-Histidine + 24 L-Valine + 15 L-Proline + 19 L-Isoleucine | cytoplasm | - | - | -
PAS_chr1-4_0249_folding_c: PAS_chr1-4_0249 folding into c | PAS_chr1-4_0249_peptide => PAS_chr1-4_0249_folding | cytoplasm | - | - | -
PAS_chr1-4_0249_misfold_c: PAS_chr1-4_0249 Misfolding | PAS_chr1-4_0249_folding => PAS_chr1-4_0249_misfolding | cytoplasm | - | - | -
PAS_chr1-4_0249_degradation_misfolding_c: PAS_chr1-4_0249 Misfolding | PAS_chr1-4_0249_misfolding => PAS_chr1-4_0249_subunit | cytoplasm | - | - | -
r_PAS_chr1-4_0249_subunit_degradation | 2879 H2O + 2879 ATP + PAS_chr1-4_0249_subunit => 2879 H+ + 2879 Phosphate + 72 L-Glutamine + 162 L-Glutamate + 2879 ADP + 43 L-Methionine + 167 L-Serine + 159 L-Alanine + 125 L-Aspartate + 136 Glycine + 96 L-Asparagine + 125 L-Arginine + 24 L-Tryptophan + 87 L-Phenylalanine + 131 L-Lysine + 72 L-Tyrosine + 112 L-Threonine + 16 L-Cysteine + 202 L-Leucine + 48 L-Histidine + 164 L-Valine + 110 L-Proline + 165 L-Isoleucine | cytoplasm | - | - | -
PAS_chr1-4_0253_folding_c: PAS_chr1-4_0253 folding into c | PAS_chr1-4_0253_peptide => PAS_chr1-4_0253_folding | cytoplasm | - | - | -
PAS_chr1-4_0253_misfold_c: PAS_chr1-4_0253 Misfolding | PAS_chr1-4_0253_folding => PAS_chr1-4_0253_misfolding | cytoplasm | - | - | -
PAS_chr1-4_0253_degradation_misfolding_c: PAS_chr1-4_0253 Misfolding | PAS_chr1-4_0253_misfolding => PAS_chr1-4_0253_subunit | cytoplasm | - | - | -
r_PAS_chr1-4_0253_subunit_degradation | 711 H2O + 711 ATP + PAS_chr1-4_0253_subunit => 711 H+ + 711 Phosphate + 19 L-Glutamine + 34 L-Glutamate + 711 ADP + 7 L-Methionine + 30 L-Serine + 42 L-Alanine + 39 L-Aspartate + 37 Glycine + 20 L-Asparagine + 36 L-Arginine + 4 L-Tryptophan + 20 L-Phenylalanine + 32 L-Lysine + 20 L-Tyrosine + 28 L-Threonine + L-Cysteine + 54 L-Leucine + 15 L-Histidine + 46 L-Valine + 31 L-Proline + 33 L-Isoleucine | cytoplasm | - | - | -
PAS_chr1-4_0264_folding_c: PAS_chr1-4_0264 folding into c | PAS_chr1-4_0264_peptide => PAS_chr1-4_0264_folding | cytoplasm | - | - | -
PAS_chr1-4_0264_misfold_c: PAS_chr1-4_0264 Misfolding | PAS_chr1-4_0264_folding => PAS_chr1-4_0264_misfolding | cytoplasm | - | - | -
PAS_chr1-4_0264_degradation_misfolding_c: PAS_chr1-4_0264 Misfolding | PAS_chr1-4_0264_misfolding => PAS_chr1-4_0264_subunit | cytoplasm | - | - | -
r_PAS_chr1-4_0264_subunit_degradation | 734 H2O + 734 ATP + PAS_chr1-4_0264_subunit => 734 H+ + 734 Phosphate + 14 L-Glutamine + 31 L-Glutamate + 734 ADP + 6 L-Methionine + 45 L-Serine + 41 L-Alanine + 36 L-Aspartate + 53 Glycine + 22 L-Asparagine + 19 L-Arginine + 4 L-Tryptophan + 35 L-Phenylalanine + 39 L-Lysine + 18 L-Tyrosine + 36 L-Threonine + 5 L-Cysteine + 49 L-Leucine + 9 L-Histidine + 37 L-Valine + 28 L-Proline + 39 L-Isoleucine | cytoplasm | - | - | -
PAS_chr1-4_0274_Post_translation_PSTA_sec_RAC_complex | PAS_chr1-4_0274_peptide => PAS_chr1-4_0274_translocate_1 | cytoplasm | - | - | -
PAS_chr1-4_0274_Post_translation_PSTA_sec_Ssa1_Ydj1_Snl1_complex | H2O + ATP + PAS_chr1-4_0274_translocate_1 => H+ + Phosphate + ADP + PAS_chr1-4_0274_translocate_2 | cytoplasm | - | - | -
PAS_chr1-4_0274_Post_translation_PSTA_sec_SEC61SEC63C_complex | PAS_chr1-4_0274_translocate_2 => PAS_chr1-4_0274_translocate_3 | cytoplasm | - | - | -
PAS_chr1-4_0274_OG_EROG_sec_Pmt2p_Pmt5p_Pmt1p_Pmt6p_Pmt4p_complex: PAS_chr1-4_0274_OG_EROG_Pmt2p_Pmt5p_Pmt1p_Pmt6p_Pmt4p_complex ER O-glycosylation | Dolichyl phosphate D-mannose + PAS_chr1-4_0274 => Dolichyl phosphate + PAS_chr1-4_0274_OG_M1 | endoplasmic reticulum | - | - | -
PAS_chr1-4_0292_folding_c: PAS_chr1-4_0292 folding into c | PAS_chr1-4_0292_peptide => PAS_chr1-4_0292_folding | cytoplasm | - | - | -
PAS_chr1-4_0292_misfold_c: PAS_chr1-4_0292 Misfolding | PAS_chr1-4_0292_folding => PAS_chr1-4_0292_misfolding | cytoplasm | - | - | -
PAS_chr1-4_0292_degradation_misfolding_c: PAS_chr1-4_0292 Misfolding | PAS_chr1-4_0292_misfolding => PAS_chr1-4_0292_subunit | cytoplasm | - | - | -
r_PAS_chr1-4_0292_subunit_degradation | 540 H2O + 540 ATP + PAS_chr1-4_0292_subunit => 540 H+ + 540 Phosphate + 9 L-Glutamine + 25 L-Glutamate + 540 ADP + 6 L-Methionine + 24 L-Serine + 47 L-Alanine + 25 L-Aspartate + 40 Glycine + 21 L-Asparagine + 11 L-Arginine + L-Tryptophan + 21 L-Phenylalanine + 40 L-Lysine + 4 L-Tyrosine + 16 L-Threonine + 43 L-Leucine + 6 L-Histidine + 42 L-Valine + 16 L-Proline + 20 L-Isoleucine | cytoplasm | - | - | -
PAS_chr1-4_0293_folding_c: PAS_chr1-4_0293 folding into c | PAS_chr1-4_0293_peptide => PAS_chr1-4_0293_folding | cytoplasm | - | - | -
PAS_chr1-4_0293_misfold_c: PAS_chr1-4_0293 Misfolding | PAS_chr1-4_0293_folding => PAS_chr1-4_0293_misfolding | cytoplasm | - | - | -
PAS_chr1-4_0293_degradation_misfolding_c: PAS_chr1-4_0293 Misfolding | PAS_chr1-4_0293_misfolding => PAS_chr1-4_0293_subunit | cytoplasm | - | - | -
r_PAS_chr1-4_0293_subunit_degradation | 461 H2O + 461 ATP + PAS_chr1-4_0293_subunit => 461 H+ + 461 Phosphate + 15 L-Glutamine + 30 L-Glutamate + 461 ADP + 6 L-Methionine + 29 L-Serine + 13 L-Alanine + 35 L-Aspartate + 19 Glycine + 18 L-Asparagine + 14 L-Arginine + 4 L-Tryptophan + 15 L-Phenylalanine + 25 L-Lysine + 9 L-Tyrosine + 12 L-Threonine + 3 L-Cysteine + 46 L-Leucine + 11 L-Histidine + 21 L-Valine + 13 L-Proline + 18 L-Isoleucine | cytoplasm | - | - | -
PAS_chr1-4_0295_folding_c: PAS_chr1-4_0295 folding into c | PAS_chr1-4_0295_peptide => PAS_chr1-4_0295_folding | cytoplasm | - | - | -
PAS_chr1-4_0295_misfold_c: PAS_chr1-4_0295 Misfolding | PAS_chr1-4_0295_folding => PAS_chr1-4_0295_misfolding | cytoplasm | - | - | -
PAS_chr1-4_0295_degradation_misfolding_c: PAS_chr1-4_0295 Misfolding | PAS_chr1-4_0295_misfolding => PAS_chr1-4_0295_subunit | cytoplasm | - | - | -
r_PAS_chr1-4_0295_subunit_degradation | 2442 H2O + 2442 ATP + PAS_chr1-4_0295_subunit => 2442 H+ + 2442 Phosphate + 78 L-Glutamine + 154 L-Glutamate + 2442 ADP + 33 L-Methionine + 149 L-Serine + 168 L-Alanine + 97 L-Aspartate + 145 Glycine + 75 L-Asparagine + 72 L-Arginine + 21 L-Tryptophan + 65 L-Phenylalanine + 132 L-Lysine + 64 L-Tyrosine + 104 L-Threonine + 15 L-Cysteine + 157 L-Leucine + 27 L-Histidine + 131 L-Valine + 81 L-Proline + 112 L-Isoleucine | cytoplasm | - | - | -
PAS_chr1-4_0303_folding_c: PAS_chr1-4_0303 folding into c | PAS_chr1-4_0303_peptide => PAS_chr1-4_0303_folding | cytoplasm | - | - | -
PAS_chr1-4_0303_misfold_c: PAS_chr1-4_0303 Misfolding | PAS_chr1-4_0303_folding => PAS_chr1-4_0303_misfolding | cytoplasm | - | - | -
PAS_chr1-4_0303_degradation_misfolding_c: PAS_chr1-4_0303 Misfolding | PAS_chr1-4_0303_misfolding => PAS_chr1-4_0303_subunit | cytoplasm | - | - | -
r_PAS_chr1-4_0303_subunit_degradation | 447 H2O + 447 ATP + PAS_chr1-4_0303_subunit => 447 H+ + 447 Phosphate + 16 L-Glutamine + 30 L-Glutamate + 447 ADP + 10 L-Methionine + 26 L-Serine + 17 L-Alanine + 21 L-Aspartate + 26 Glycine + 10 L-Asparagine + 19 L-Arginine + L-Tryptophan + 9 L-Phenylalanine + 22 L-Lysine + 7 L-Tyrosine + 18 L-Threonine + 8 L-Cysteine + 45 L-Leucine + 7 L-Histidine + 22 L-Valine + 9 L-Proline + 22 L-Isoleucine | cytoplasm | - | - | -
PAS_chr1-4_0314_folding_c: PAS_chr1-4_0314 folding into c | PAS_chr1-4_0314_peptide => PAS_chr1-4_0314_folding | cytoplasm | - | - | -
PAS_chr1-4_0314_misfold_c: PAS_chr1-4_0314 Misfolding | PAS_chr1-4_0314_folding => PAS_chr1-4_0314_misfolding | cytoplasm | - | - | -
PAS_chr1-4_0314_degradation_misfolding_c: PAS_chr1-4_0314 Misfolding | PAS_chr1-4_0314_misfolding => PAS_chr1-4_0314_subunit | cytoplasm | - | - | -
r_PAS_chr1-4_0314_subunit_degradation | 460 H2O + 460 ATP + PAS_chr1-4_0314_subunit => 460 H+ + 460 Phosphate + 16 L-Glutamine + 28 L-Glutamate + 460 ADP + 9 L-Methionine + 14 L-Serine + 25 L-Alanine + 28 L-Aspartate + 19 Glycine + 13 L-Asparagine + 11 L-Arginine + 5 L-Tryptophan + 21 L-Phenylalanine + 35 L-Lysine + 20 L-Tyrosine + 12 L-Threonine + 5 L-Cysteine + 34 L-Leucine + 5 L-Histidine + 20 L-Valine + 10 L-Proline + 25 L-Isoleucine | cytoplasm | - | - | -
PAS_chr1-4_0325_Post_translation_PSTA_sec_RAC_complex | PAS_chr1-4_0325_peptide => PAS_chr1-4_0325_translocate_1 | cytoplasm | - | - | -
PAS_chr1-4_0325_Post_translation_PSTA_sec_Ssa1_Ydj1_Snl1_complex | H2O + ATP + PAS_chr1-4_0325_translocate_1 => H+ + Phosphate + ADP + PAS_chr1-4_0325_translocate_2 | cytoplasm | - | - | -
PAS_chr1-4_0325_Post_translation_PSTA_sec_SEC61SEC63C_complex | PAS_chr1-4_0325_translocate_2 => PAS_chr1-4_0325_translocate_3 | cytoplasm | - | - | -
PAS_chr1-4_0329_folding_c: PAS_chr1-4_0329 folding into c | PAS_chr1-4_0329_peptide => PAS_chr1-4_0329_folding | cytoplasm | - | - | -
PAS_chr1-4_0329_misfold_c: PAS_chr1-4_0329 Misfolding | PAS_chr1-4_0329_folding => PAS_chr1-4_0329_misfolding | cytoplasm | - | - | -
PAS_chr1-4_0329_degradation_misfolding_c: PAS_chr1-4_0329 Misfolding | PAS_chr1-4_0329_misfolding => PAS_chr1-4_0329_subunit | cytoplasm | - | - | -
r_PAS_chr1-4_0329_subunit_degradation | 184 H2O + 184 ATP + PAS_chr1-4_0329_subunit => 184 H+ + 184 Phosphate + 4 L-Glutamine + 5 L-Glutamate + 184 ADP + 2 L-Methionine + 6 L-Serine + 6 L-Alanine + 12 L-Aspartate + 8 Glycine + 6 L-Asparagine + 5 L-Arginine + 2 L-Tryptophan + 9 L-Phenylalanine + 11 L-Lysine + 6 L-Tyrosine + 12 L-Threonine + 2 L-Cysteine + 9 L-Leucine + 5 L-Histidine + 9 L-Valine + 11 L-Proline + 13 L-Isoleucine | cytoplasm | - | - | -
PAS_chr1-4_0338_folding_c: PAS_chr1-4_0338 folding into c | PAS_chr1-4_0338_peptide => PAS_chr1-4_0338_folding | cytoplasm | - | - | -
PAS_chr1-4_0338_misfold_c: PAS_chr1-4_0338 Misfolding | PAS_chr1-4_0338_folding => PAS_chr1-4_0338_misfolding | cytoplasm | - | - | -
PAS_chr1-4_0338_degradation_misfolding_c: PAS_chr1-4_0338 Misfolding | PAS_chr1-4_0338_misfolding => PAS_chr1-4_0338_subunit | cytoplasm | - | - | -
r_PAS_chr1-4_0338_subunit_degradation | 713 H2O + 713 ATP + PAS_chr1-4_0338_subunit => 713 H+ + 713 Phosphate + 30 L-Glutamine + 38 L-Glutamate + 713 ADP + 11 L-Methionine + 36 L-Serine + 57 L-Alanine + 39 L-Aspartate + 35 Glycine + 13 L-Asparagine + 20 L-Arginine + 11 L-Tryptophan + 20 L-Phenylalanine + 47 L-Lysine + 22 L-Tyrosine + 32 L-Threonine + 3 L-Cysteine + 43 L-Leucine + 14 L-Histidine + 26 L-Valine + 21 L-Proline + 32 L-Isoleucine | cytoplasm | - | - | -
PAS_chr1-4_0367_Post_translation_PSTA_sec_RAC_complex | PAS_chr1-4_0367_peptide => PAS_chr1-4_0367_translocate_1 | cytoplasm | - | - | -
PAS_chr1-4_0367_Post_translation_PSTA_sec_Ssa1_Ydj1_Snl1_complex | H2O + ATP + PAS_chr1-4_0367_translocate_1 => H+ + Phosphate + ADP + PAS_chr1-4_0367_translocate_2 | cytoplasm | - | - | -
PAS_chr1-4_0367_Post_translation_PSTA_sec_SEC61SEC63C_complex | PAS_chr1-4_0367_translocate_2 => PAS_chr1-4_0367_translocate_3 | cytoplasm | - | - | -
PAS_chr1-4_0380_folding_c: PAS_chr1-4_0380 folding into c | PAS_chr1-4_0380_peptide => PAS_chr1-4_0380_folding | cytoplasm | - | - | -
PAS_chr1-4_0380_misfold_c: PAS_chr1-4_0380 Misfolding | PAS_chr1-4_0380_folding => PAS_chr1-4_0380_misfolding | cytoplasm | - | - | -
PAS_chr1-4_0380_degradation_misfolding_c: PAS_chr1-4_0380 Misfolding | PAS_chr1-4_0380_misfolding => PAS_chr1-4_0380_subunit | cytoplasm | - | - | -
r_PAS_chr1-4_0380_subunit_degradation | 1319 H2O + 1319 ATP + PAS_chr1-4_0380_subunit => 1319 H+ + 1319 Phosphate + 60 L-Glutamine + 63 L-Glutamate + 1319 ADP + 25 L-Methionine + 107 L-Serine + 59 L-Alanine + 53 L-Aspartate + 42 Glycine + 69 L-Asparagine + 47 L-Arginine + 5 L-Tryptophan + 41 L-Phenylalanine + 64 L-Lysine + 32 L-Tyrosine + 47 L-Threonine + 11 L-Cysteine + 115 L-Leucine + 29 L-Histidine + 56 L-Valine + 34 L-Proline + 57 L-Isoleucine | cytoplasm | - | - | -
PAS_chr1-4_0381_Post_translation_PSTA_sec_RAC_complex | PAS_chr1-4_0381_peptide => PAS_chr1-4_0381_translocate_1 | cytoplasm | - | - | -
PAS_chr1-4_0381_Post_translation_PSTA_sec_Ssa1_Ydj1_Snl1_complex | H2O + ATP + PAS_chr1-4_0381_translocate_1 => H+ + Phosphate + ADP + PAS_chr1-4_0381_translocate_2 | cytoplasm | - | - | -
PAS_chr1-4_0381_Post_translation_PSTA_sec_SEC61SEC63C_complex | PAS_chr1-4_0381_translocate_2 => PAS_chr1-4_0381_translocate_3 | cytoplasm | - | - | -
PAS_chr1-4_0381_OG_EROG_sec_Pmt2p_Pmt5p_Pmt1p_Pmt6p_Pmt4p_complex: PAS_chr1-4_0381_OG_EROG_Pmt2p_Pmt5p_Pmt1p_Pmt6p_Pmt4p_complex ER O-glycosylation | Dolichyl phosphate D-mannose + PAS_chr1-4_0381 => Dolichyl phosphate + PAS_chr1-4_0381_OG_M1 | endoplasmic reticulum | - | - | -
PAS_chr1-4_0390_folding_c: PAS_chr1-4_0390 folding into c | PAS_chr1-4_0390_peptide => PAS_chr1-4_0390_folding | cytoplasm | - | - | -
PAS_chr1-4_0390_misfold_c: PAS_chr1-4_0390 Misfolding | PAS_chr1-4_0390_folding => PAS_chr1-4_0390_misfolding | cytoplasm | - | - | -
PAS_chr1-4_0390_degradation_misfolding_c: PAS_chr1-4_0390 Misfolding | PAS_chr1-4_0390_misfolding => PAS_chr1-4_0390_subunit | cytoplasm | - | - | -
r_PAS_chr1-4_0390_subunit_degradation | 743 H2O + 743 ATP + PAS_chr1-4_0390_subunit => 743 H+ + 743 Phosphate + 19 L-Glutamine + 44 L-Glutamate + 743 ADP + 10 L-Methionine + 47 L-Serine + 22 L-Alanine + 32 L-Aspartate + 30 Glycine + 29 L-Asparagine + 27 L-Arginine + 9 L-Tryptophan + 18 L-Phenylalanine + 47 L-Lysine + 29 L-Tyrosine + 42 L-Threonine + 6 L-Cysteine + 56 L-Leucine + 16 L-Histidine + 36 L-Valine + 19 L-Proline + 35 L-Isoleucine | cytoplasm | - | - | -
PAS_chr1-4_0392_folding_c: PAS_chr1-4_0392 folding into c | PAS_chr1-4_0392_peptide => PAS_chr1-4_0392_folding | cytoplasm | - | - | -
PAS_chr1-4_0392_misfold_c: PAS_chr1-4_0392 Misfolding | PAS_chr1-4_0392_folding => PAS_chr1-4_0392_misfolding | cytoplasm | - | - | -
PAS_chr1-4_0392_degradation_misfolding_c: PAS_chr1-4_0392 Misfolding | PAS_chr1-4_0392_misfolding => PAS_chr1-4_0392_subunit | cytoplasm | - | - | -
r_PAS_chr1-4_0392_subunit_degradation | 292 H2O + 292 ATP + PAS_chr1-4_0392_subunit => 292 H+ + 292 Phosphate + 15 L-Glutamine + 15 L-Glutamate + 292 ADP + 4 L-Methionine + 19 L-Serine + 13 L-Alanine + 11 L-Aspartate + 17 Glycine + 3 L-Asparagine + 10 L-Arginine + 3 L-Tryptophan + 11 L-Phenylalanine + 10 L-Lysine + L-Tyrosine + 13 L-Threonine + 3 L-Cysteine + 27 L-Leucine + 4 L-Histidine + 16 L-Valine + 11 L-Proline + 20 L-Isoleucine | cytoplasm | - | - | -
PAS_chr1-4_0393_folding_c: PAS_chr1-4_0393 folding into c | PAS_chr1-4_0393_peptide => PAS_chr1-4_0393_folding | cytoplasm | - | - | -
PAS_chr1-4_0393_misfold_c: PAS_chr1-4_0393 Misfolding | PAS_chr1-4_0393_folding => PAS_chr1-4_0393_misfolding | cytoplasm | - | - | -
PAS_chr1-4_0393_degradation_misfolding_c: PAS_chr1-4_0393 Misfolding | PAS_chr1-4_0393_misfolding => PAS_chr1-4_0393_subunit | cytoplasm | - | - | -
r_PAS_chr1-4_0393_subunit_degradation | 384 H2O + 384 ATP + PAS_chr1-4_0393_subunit => 384 H+ + 384 Phosphate + 7 L-Glutamine + 25 L-Glutamate + 384 ADP + 11 L-Methionine + 15 L-Serine + 33 L-Alanine + 17 L-Aspartate + 25 Glycine + 7 L-Asparagine + 11 L-Arginine + L-Tryptophan + 12 L-Phenylalanine + 24 L-Lysine + 5 L-Tyrosine + 11 L-Threonine + 7 L-Cysteine + 24 L-Leucine + 5 L-Histidine + 27 L-Valine + 10 L-Proline + 20 L-Isoleucine | cytoplasm | - | - | -
PAS_chr1-4_0394_Post_translation_PSTA_sec_RAC_complex | PAS_chr1-4_0394_peptide => PAS_chr1-4_0394_translocate_1 | cytoplasm | - | - | -
PAS_chr1-4_0394_Post_translation_PSTA_sec_Ssa1_Ydj1_Snl1_complex | H2O + ATP + PAS_chr1-4_0394_translocate_1 => H+ + Phosphate + ADP + PAS_chr1-4_0394_translocate_2 | cytoplasm | - | - | -
PAS_chr1-4_0394_Post_translation_PSTA_sec_SEC61SEC63C_complex | PAS_chr1-4_0394_translocate_2 => PAS_chr1-4_0394_translocate_3 | cytoplasm | - | - | -
PAS_chr1-4_0394_OG_EROG_sec_Pmt2p_Pmt5p_Pmt1p_Pmt6p_Pmt4p_complex: PAS_chr1-4_0394_OG_EROG_Pmt2p_Pmt5p_Pmt1p_Pmt6p_Pmt4p_complex ER O-glycosylation | 2 Dolichyl phosphate D-mannose + PAS_chr1-4_0394 => 2 Dolichyl phosphate + PAS_chr1-4_0394_OG_M1 | endoplasmic reticulum | - | - | -
PAS_chr1-4_0417_Post_translation_PSTA_sec_RAC_complex | PAS_chr1-4_0417_peptide => PAS_chr1-4_0417_translocate_1 | cytoplasm | - | - | -
PAS_chr1-4_0417_Post_translation_PSTA_sec_Ssa1_Ydj1_Snl1_complex | H2O + ATP + PAS_chr1-4_0417_translocate_1 => H+ + Phosphate + ADP + PAS_chr1-4_0417_translocate_2 | cytoplasm | - | - | -
PAS_chr1-4_0417_Post_translation_PSTA_sec_SEC61SEC63C_complex | PAS_chr1-4_0417_translocate_2 => PAS_chr1-4_0417_translocate_3 | cytoplasm | - | - | -
PAS_chr1-4_0426_Post_translation_PSTA_sec_RAC_complex | PAS_chr1-4_0426_peptide => PAS_chr1-4_0426_translocate_1 | cytoplasm | - | - | -
PAS_chr1-4_0426_Post_translation_PSTA_sec_Ssa1_Ydj1_Snl1_complex | H2O + ATP + PAS_chr1-4_0426_translocate_1 => H+ + Phosphate + ADP + PAS_chr1-4_0426_translocate_2 | cytoplasm | - | - | -
PAS_chr1-4_0426_Post_translation_PSTA_sec_SEC61SEC63C_complex | PAS_chr1-4_0426_translocate_2 => PAS_chr1-4_0426_translocate_3 | cytoplasm | - | - | -
PAS_chr1-4_0429_folding_c: PAS_chr1-4_0429 folding into c | PAS_chr1-4_0429_peptide => PAS_chr1-4_0429_folding | cytoplasm | - | - | -
PAS_chr1-4_0429_misfold_c: PAS_chr1-4_0429 Misfolding | PAS_chr1-4_0429_folding => PAS_chr1-4_0429_misfolding | cytoplasm | - | - | -
PAS_chr1-4_0429_degradation_misfolding_c: PAS_chr1-4_0429 Misfolding | PAS_chr1-4_0429_misfolding => PAS_chr1-4_0429_subunit | cytoplasm | - | - | -
r_PAS_chr1-4_0429_subunit_degradation | 366 H2O + 366 ATP + PAS_chr1-4_0429_subunit => 366 H+ + 366 Phosphate + 11 L-Glutamine + 24 L-Glutamate + 366 ADP + 8 L-Methionine + 18 L-Serine + 15 L-Alanine + 20 L-Aspartate + 11 Glycine + 18 L-Asparagine + 7 L-Arginine + 6 L-Tryptophan + 13 L-Phenylalanine + 25 L-Lysine + 7 L-Tyrosine + 18 L-Threonine + 6 L-Cysteine + 29 L-Leucine + 8 L-Histidine + 12 L-Valine + 11 L-Proline + 16 L-Isoleucine | cytoplasm | - | - | -
PAS_chr1-4_0441_Post_translation_PSTA_sec_RAC_complex | PAS_chr1-4_0441_peptide => PAS_chr1-4_0441_translocate_1 | cytoplasm | - | - | -
PAS_chr1-4_0441_Post_translation_PSTA_sec_Ssa1_Ydj1_Snl1_complex | H2O + ATP + PAS_chr1-4_0441_translocate_1 => H+ + Phosphate + ADP + PAS_chr1-4_0441_translocate_2 | cytoplasm | - | - | -
PAS_chr1-4_0441_Post_translation_PSTA_sec_SEC61SEC63C_complex | PAS_chr1-4_0441_translocate_2 => PAS_chr1-4_0441_translocate_3 | cytoplasm | - | - | -
PAS_chr1-4_0447_folding_c: PAS_chr1-4_0447 folding into c | PAS_chr1-4_0447_peptide => PAS_chr1-4_0447_folding | cytoplasm | - | - | -
PAS_chr1-4_0447_misfold_c: PAS_chr1-4_0447 Misfolding | PAS_chr1-4_0447_folding => PAS_chr1-4_0447_misfolding | cytoplasm | - | - | -
PAS_chr1-4_0447_degradation_misfolding_c: PAS_chr1-4_0447 Misfolding | PAS_chr1-4_0447_misfolding => PAS_chr1-4_0447_subunit | cytoplasm | - | - | -
r_PAS_chr1-4_0447_subunit_degradation | 616 H2O + 616 ATP + PAS_chr1-4_0447_subunit => 616 H+ + 616 Phosphate + 19 L-Glutamine + 28 L-Glutamate + 616 ADP + 10 L-Methionine + 55 L-Serine + 25 L-Alanine + 18 L-Aspartate + 31 Glycine + 23 L-Asparagine + 20 L-Arginine + 5 L-Tryptophan + 20 L-Phenylalanine + 22 L-Lysine + 14 L-Tyrosine + 25 L-Threonine + 11 L-Cysteine + 48 L-Leucine + 10 L-Histidine + 37 L-Valine + 19 L-Proline + 35 L-Isoleucine | cytoplasm | - | - | -
PAS_chr1-4_0448_Post_translation_PSTA_sec_RAC_complex | PAS_chr1-4_0448_peptide => PAS_chr1-4_0448_translocate_1 | cytoplasm | - | - | -
PAS_chr1-4_0448_Post_translation_PSTA_sec_Ssa1_Ydj1_Snl1_complex | H2O + ATP + PAS_chr1-4_0448_translocate_1 => H+ + Phosphate + ADP + PAS_chr1-4_0448_translocate_2 | cytoplasm | - | - | -
PAS_chr1-4_0448_Post_translation_PSTA_sec_SEC61SEC63C_complex | PAS_chr1-4_0448_translocate_2 => PAS_chr1-4_0448_translocate_3 | cytoplasm | - | - | -
PAS_chr1-4_0450_folding_c: PAS_chr1-4_0450 folding into c | PAS_chr1-4_0450_peptide => PAS_chr1-4_0450_folding | cytoplasm | - | - | -
PAS_chr1-4_0450_misfold_c: PAS_chr1-4_0450 Misfolding | PAS_chr1-4_0450_folding => PAS_chr1-4_0450_misfolding | cytoplasm | - | - | -
PAS_chr1-4_0450_degradation_misfolding_c: PAS_chr1-4_0450 Misfolding | PAS_chr1-4_0450_misfolding => PAS_chr1-4_0450_subunit | cytoplasm | - | - | -
r_PAS_chr1-4_0450_subunit_degradation | 395 H2O + 395 ATP + PAS_chr1-4_0450_subunit => 395 H+ + 395 Phosphate + 9 L-Glutamine + 27 L-Glutamate + 395 ADP + 4 L-Methionine + 19 L-Serine + 26 L-Alanine + 19 L-Aspartate + 17 Glycine + 16 L-Asparagine + 7 L-Arginine + 5 L-Tryptophan + 11 L-Phenylalanine + 31 L-Lysine + 11 L-Tyrosine + 14 L-Threonine + L-Cysteine + 28 L-Leucine + 4 L-Histidine + 22 L-Valine + 9 L-Proline + 25 L-Isoleucine | cytoplasm | - | - | -
PAS_chr1-4_0463_folding_c: PAS_chr1-4_0463 folding into c | PAS_chr1-4_0463_peptide => PAS_chr1-4_0463_folding | cytoplasm | - | - | -
PAS_chr1-4_0463_misfold_c: PAS_chr1-4_0463 Misfolding | PAS_chr1-4_0463_folding => PAS_chr1-4_0463_misfolding | cytoplasm | - | - | -
PAS_chr1-4_0463_degradation_misfolding_c: PAS_chr1-4_0463 Misfolding | PAS_chr1-4_0463_misfolding => PAS_chr1-4_0463_subunit | cytoplasm | - | - | -
r_PAS_chr1-4_0463_subunit_degradation | 598 H2O + 598 ATP + PAS_chr1-4_0463_subunit => 598 H+ + 598 Phosphate + 24 L-Glutamine + 50 L-Glutamate + 598 ADP + 6 L-Methionine + 24 L-Serine + 28 L-Alanine + 24 L-Aspartate + 27 Glycine + 23 L-Asparagine + 21 L-Arginine + 6 L-Tryptophan + 20 L-Phenylalanine + 45 L-Lysine + 18 L-Tyrosine + 14 L-Threonine + 9 L-Cysteine + 39 L-Leucine + 8 L-Histidine + 30 L-Valine + 19 L-Proline + 26 L-Isoleucine | cytoplasm | - | - | -
PAS_chr1-4_0470_Post_translation_PSTA_sec_RAC_complex | PAS_chr1-4_0470_peptide => PAS_chr1-4_0470_translocate_1 | cytoplasm | - | - | -
PAS_chr1-4_0470_Post_translation_PSTA_sec_Ssa1_Ydj1_Snl1_complex | H2O + ATP + PAS_chr1-4_0470_translocate_1 => H+ + Phosphate + ADP + PAS_chr1-4_0470_translocate_2 | cytoplasm | - | - | -
PAS_chr1-4_0470_Post_translation_PSTA_sec_SEC61SEC63C_complex | PAS_chr1-4_0470_translocate_2 => PAS_chr1-4_0470_translocate_3 | cytoplasm | - | - | -
PAS_chr1-4_0475_Post_translation_PSTA_sec_RAC_complex | PAS_chr1-4_0475_peptide => PAS_chr1-4_0475_translocate_1 | cytoplasm | - | - | -
PAS_chr1-4_0475_Post_translation_PSTA_sec_Ssa1_Ydj1_Snl1_complex | H2O + ATP + PAS_chr1-4_0475_translocate_1 => H+ + Phosphate + ADP + PAS_chr1-4_0475_translocate_2 | cytoplasm | - | - | -
PAS_chr1-4_0475_Post_translation_PSTA_sec_SEC61SEC63C_complex | PAS_chr1-4_0475_translocate_2 => PAS_chr1-4_0475_translocate_3 | cytoplasm | - | - | -
PAS_chr1-4_0479_Post_translation_PSTA_sec_RAC_complex | PAS_chr1-4_0479_peptide => PAS_chr1-4_0479_translocate_1 | cytoplasm | - | - | -
PAS_chr1-4_0479_Post_translation_PSTA_sec_Ssa1_Ydj1_Snl1_complex | H2O + ATP + PAS_chr1-4_0479_translocate_1 => H+ + Phosphate + ADP + PAS_chr1-4_0479_translocate_2 | cytoplasm | - | - | -
PAS_chr1-4_0479_Post_translation_PSTA_sec_SEC61SEC63C_complex | PAS_chr1-4_0479_translocate_2 => PAS_chr1-4_0479_translocate_3 | cytoplasm | - | - | -
PAS_chr1-4_0489_folding_c: PAS_chr1-4_0489 folding into c | PAS_chr1-4_0489_peptide => PAS_chr1-4_0489_folding | cytoplasm | - | - | -
PAS_chr1-4_0489_misfold_c: PAS_chr1-4_0489 Misfolding | PAS_chr1-4_0489_folding => PAS_chr1-4_0489_misfolding | cytoplasm | - | - | -
PAS_chr1-4_0489_degradation_misfolding_c: PAS_chr1-4_0489 Misfolding | PAS_chr1-4_0489_misfolding => PAS_chr1-4_0489_subunit | cytoplasm | - | - | -
r_PAS_chr1-4_0489_subunit_degradation | 512 H2O + 512 ATP + PAS_chr1-4_0489_subunit => 512 H+ + 512 Phosphate + 13 L-Glutamine + 25 L-Glutamate + 512 ADP + 5 L-Methionine + 38 L-Serine + 37 L-Alanine + 18 L-Aspartate + 31 Glycine + 17 L-Asparagine + 14 L-Arginine + 2 L-Tryptophan + 16 L-Phenylalanine + 20 L-Lysine + 14 L-Tyrosine + 25 L-Threonine + L-Cysteine + 37 L-Leucine + 14 L-Histidine + 29 L-Valine + 15 L-Proline + 24 L-Isoleucine | cytoplasm | - | - | -
PAS_chr1-4_0496_folding_c: PAS_chr1-4_0496 folding into c | PAS_chr1-4_0496_peptide => PAS_chr1-4_0496_folding | cytoplasm | - | - | -
PAS_chr1-4_0496_misfold_c: PAS_chr1-4_0496 Misfolding | PAS_chr1-4_0496_folding => PAS_chr1-4_0496_misfolding | cytoplasm | - | - | -
PAS_chr1-4_0496_degradation_misfolding_c: PAS_chr1-4_0496 Misfolding | PAS_chr1-4_0496_misfolding => PAS_chr1-4_0496_subunit | cytoplasm | - | - | -
r_PAS_chr1-4_0496_subunit_degradation | 642 H2O + 642 ATP + PAS_chr1-4_0496_subunit => 642 H+ + 642 Phosphate + 26 L-Glutamine + 42 L-Glutamate + 642 ADP + 6 L-Methionine + 41 L-Serine + 26 L-Alanine + 23 L-Aspartate + 31 Glycine + 32 L-Asparagine + 20 L-Arginine + 6 L-Tryptophan + 25 L-Phenylalanine + 33 L-Lysine + 17 L-Tyrosine + 22 L-Threonine + 4 L-Cysteine + 55 L-Leucine + 6 L-Histidine + 33 L-Valine + 21 L-Proline + 26 L-Isoleucine | cytoplasm | - | - | -
PAS_chr1-4_0519_folding_c: PAS_chr1-4_0519 folding into c | PAS_chr1-4_0519_peptide => PAS_chr1-4_0519_folding | cytoplasm | - | - | -
PAS_chr1-4_0519_misfold_c: PAS_chr1-4_0519 Misfolding | PAS_chr1-4_0519_folding => PAS_chr1-4_0519_misfolding | cytoplasm | - | - | -
PAS_chr1-4_0519_degradation_misfolding_c: PAS_chr1-4_0519 Misfolding | PAS_chr1-4_0519_misfolding => PAS_chr1-4_0519_subunit | cytoplasm | - | - | -
r_PAS_chr1-4_0519_subunit_degradation | 661 H2O + 661 ATP + PAS_chr1-4_0519_subunit => 661 H+ + 661 Phosphate + 25 L-Glutamine + 65 L-Glutamate + 661 ADP + 9 L-Methionine + 44 L-Serine + 35 L-Alanine + 39 L-Aspartate + 10 Glycine + 39 L-Asparagine + 26 L-Arginine + 5 L-Tryptophan + 18 L-Phenylalanine + 46 L-Lysine + 19 L-Tyrosine + 23 L-Threonine + 5 L-Cysteine + 37 L-Leucine + 12 L-Histidine + 15 L-Valine + 21 L-Proline + 17 L-Isoleucine | cytoplasm | - | - | -
PAS_chr1-4_0524_folding_c: PAS_chr1-4_0524 folding into c | PAS_chr1-4_0524_peptide => PAS_chr1-4_0524_folding | cytoplasm | - | - | -
PAS_chr1-4_0524_misfold_c: PAS_chr1-4_0524 Misfolding | PAS_chr1-4_0524_folding => PAS_chr1-4_0524_misfolding | cytoplasm | - | - | -
PAS_chr1-4_0524_degradation_misfolding_c: PAS_chr1-4_0524 Misfolding | PAS_chr1-4_0524_misfolding => PAS_chr1-4_0524_subunit | cytoplasm | - | - | -
r_PAS_chr1-4_0524_subunit_degradation | 618 H2O + 618 ATP + PAS_chr1-4_0524_subunit => 618 H+ + 618 Phosphate + 18 L-Glutamine + 33 L-Glutamate + 618 ADP + 7 L-Methionine + 36 L-Serine + 26 L-Alanine + 28 L-Aspartate + 31 Glycine + 25 L-Asparagine + 12 L-Arginine + 6 L-Tryptophan + 23 L-Phenylalanine + 32 L-Lysine + 16 L-Tyrosine + 35 L-Threonine + 9 L-Cysteine + 47 L-Leucine + 17 L-Histidine + 29 L-Valine + 16 L-Proline + 31 L-Isoleucine | cytoplasm | - | - | -
PAS_chr1-4_0534_folding_c: PAS_chr1-4_0534 folding into c | PAS_chr1-4_0534_peptide => PAS_chr1-4_0534_folding | cytoplasm | - | - | -
PAS_chr1-4_0534_misfold_c: PAS_chr1-4_0534 Misfolding | PAS_chr1-4_0534_folding => PAS_chr1-4_0534_misfolding | cytoplasm | - | - | -
PAS_chr1-4_0534_degradation_misfolding_c: PAS_chr1-4_0534 Misfolding | PAS_chr1-4_0534_misfolding => PAS_chr1-4_0534_subunit | cytoplasm | - | - | -
r_PAS_chr1-4_0534_subunit_degradation | 1144 H2O + 1144 ATP + PAS_chr1-4_0534_subunit => 1144 H+ + 1144 Phosphate + 24 L-Glutamine + 57 L-Glutamate + 1144 ADP + 26 L-Methionine + 59 L-Serine + 48 L-Alanine + 61 L-Aspartate + 58 Glycine + 38 L-Asparagine + 32 L-Arginine + 20 L-Tryptophan + 34 L-Phenylalanine + 76 L-Lysine + 26 L-Tyrosine + 49 L-Threonine + 11 L-Cysteine + 76 L-Leucine + 19 L-Histidine + 63 L-Valine + 49 L-Proline + 55 L-Isoleucine | cytoplasm | - | - | -
PAS_chr1-4_0545_folding_c: PAS_chr1-4_0545 folding into c | PAS_chr1-4_0545_peptide => PAS_chr1-4_0545_folding | cytoplasm | - | - | -
PAS_chr1-4_0545_misfold_c: PAS_chr1-4_0545 Misfolding | PAS_chr1-4_0545_folding => PAS_chr1-4_0545_misfolding | cytoplasm | - | - | -
PAS_chr1-4_0545_degradation_misfolding_c: PAS_chr1-4_0545 Misfolding | PAS_chr1-4_0545_misfolding => PAS_chr1-4_0545_subunit | cytoplasm | - | - | -
r_PAS_chr1-4_0545_subunit_degradation | 534 H2O + 534 ATP + PAS_chr1-4_0545_subunit => 534 H+ + 534 Phosphate + 18 L-Glutamine + 14 L-Glutamate + 534 ADP + 5 L-Methionine + 31 L-Serine + 31 L-Alanine + 33 L-Aspartate + 24 Glycine + 26 L-Asparagine + 19 L-Arginine + 3 L-Tryptophan + 15 L-Phenylalanine + 23 L-Lysine + 16 L-Tyrosine + 27 L-Threonine + 6 L-Cysteine + 35 L-Leucine + 4 L-Histidine + 29 L-Valine + 16 L-Proline + 37 L-Isoleucine | cytoplasm | - | - | -
PAS_chr1-4_0551_folding_c: PAS_chr1-4_0551 folding into c | PAS_chr1-4_0551_peptide => PAS_chr1-4_0551_folding | cytoplasm | - | - | -
PAS_chr1-4_0551_misfold_c: PAS_chr1-4_0551 Misfolding | PAS_chr1-4_0551_folding => PAS_chr1-4_0551_misfolding | cytoplasm | - | - | -
PAS_chr1-4_0551_degradation_misfolding_c: PAS_chr1-4_0551 Misfolding | PAS_chr1-4_0551_misfolding => PAS_chr1-4_0551_subunit | cytoplasm | - | - | -